BPE_RA1 (Devlin-Moyer/macaw): Chlorocyclohexane and chlorobenzene degradation
Organism: an organism or community that the file does not name
9 reactions and 4 genes.

reaction | equation | compartment | EC | gene rule | PMID
R03893: 4-Carboxymethylenebut-2-en-4-olide lactonohydrolase | H2O + cis-4-Carboxymethylenebut-2-en-4-olide <=> 2-Maleylacetate | system | 3.1.1.45 | BP2713 or BP1256 | -
R06838: 4-carboxymethylenebut-2-en-4-olide lactonohydrolase | H2O + trans-4-Carboxymethylenebut-2-en-4-olide <=> 2-Maleylacetate | system | 3.1.1.45 | BP2713 or BP1256 | -
R05287: Chloroacetic acid halidohydrolase | H2O + Chloroacetic acid <=> Glycolate + Hydrochloric acid | system | 3.8.1.2, 3.8.1.3 | BP2017 | -
R05419: rxn03719 | Oxygen + 2-Oxoglutarate + 2,4-Dichlorophenoxyacetate <=> CO2 + Succinate + Glyoxylate + 2,4-Dichlorophenol | system | 1.14.11.- | BP1665 | -
R05493: rxn03786 | Oxygen + 2-Oxoglutarate + 4-Chlorophenoxyacetate <=> CO2 + Succinate + Glyoxylate + 4-Chlorophenol | system | 1.14.11.- | BP1665 | -
R05510: Protoanemonin lactonohydrolase | H2O + Protoanemonin <=> cis-Acetylacrylate | system | 3.1.1.45 | BP2713 or BP1256 | -
R05511: rxn03801 | H2O + cis-2-Chloro-4-carboxymethylenebut-2-en-1,4-olide <=> 2-Chloromaleylacetate | system | 3.1.1.45 | BP2713 or BP1256 | -
R06835: 4-carboxymethylenebut-2-en-4-olide lactonohydrolase | H2O + 2,5-Dichloro-carboxymethylenebut-2-en-4-olide <=> 2,5-Dichloro-4-oxohex-2-enedioate | system | 3.1.1.45 | BP2713 or BP1256 | -
R09136: 2,3,5-trichlorodienelactone lactonohydrolase | H2O + 2,3,5-Trichlorodienelactone <=> 2,3,5-Trichloromaleylacetate | system | 3.1.1.45 | BP2713 or BP1256 | -

Genes: BP2713, BP1256, BP2017, BP1665